Pathway: Purine metabolism - Paenibacillus sp. Y412MC10
KEGG pathway gym00230
Organism: Paenibacillus sp. Y412MC10 (Prokaryotes > Bacteria > Bacilli > Paenibacillus)
Genes are placed on KEGG's reference pathway by orthology. The organism may not use every step.
Class: Metabolism > Nucleotide metabolism

De novo purine biosynthesis, PRPP + glutamine => IMP (module M00048, complete in this genome):
Step 1: 5-Phospho-alpha-D-ribose 1-diphosphate + L-Glutamine => 5-Phosphoribosylamine. 5-Phosphoribosylamine + Diphosphate + L-Glutamate <=> L-Glutamine + 5-Phospho-alpha-D-ribose 1-diphosphate + H2O (R01072, EC 2.4.2.14). Catalysed by amidophosphoribosyltransferase: GYMC10_0944.
Step 2: 5-Phosphoribosylamine => 5'-Phosphoribosylglycinamide. ATP + 5-Phosphoribosylamine + Glycine <=> ADP + Orthophosphate + 5'-Phosphoribosylglycinamide (R04144, EC 6.3.4.13). Catalysed by phosphoribosylamine---glycine ligase: GYMC10_0948.
Step 3: 5'-Phosphoribosylglycinamide => 5'-Phosphoribosyl-N-formylglycinamide. 10-Formyltetrahydrofolate + 5'-Phosphoribosylglycinamide <=> Tetrahydrofolate + 5'-Phosphoribosyl-N-formylglycinamide (R04325, EC 2.1.2.2). Catalysed by phosphoribosylglycinamide formyltransferase 1: GYMC10_0946. Alternatively: Formate + ATP + 5'-Phosphoribosylglycinamide <=> ADP + Orthophosphate + 5'-Phosphoribosyl-N-formylglycinamide (R06974, EC 6.3.1.21). Catalysed by phosphoribosylglycinamide formyltransferase 2: GYMC10_3706.
Step 4: 5'-Phosphoribosyl-N-formylglycinamide => 2-(Formamido)-N1-(5'-phosphoribosyl)acetamidine. ATP + 5'-Phosphoribosyl-N-formylglycinamide + L-Glutamine + H2O <=> ADP + Orthophosphate + 2-(Formamido)-N1-(5'-phosphoribosyl)acetamidine + L-Glutamate (R04463, EC 6.3.5.3). Catalysed by phosphoribosylformylglycinamidine synthase subunit PurS: GYMC10_0941; phosphoribosylformylglycinamidine synthase subunit PurQ / glutaminase: GYMC10_0942; phosphoribosylformylglycinamidine synthase subunit PurL: GYMC10_0943.
Step 5: 2-(Formamido)-N1-(5'-phosphoribosyl)acetamidine => Aminoimidazole ribotide. ATP + 2-(Formamido)-N1-(5'-phosphoribosyl)acetamidine <=> ADP + Orthophosphate + Aminoimidazole ribotide (R04208, EC 6.3.3.1). Catalysed by phosphoribosylformylglycinamidine cyclo-ligase: GYMC10_0945.
Step 6: Aminoimidazole ribotide => 5-Carboxyamino-1-(5-phospho-D-ribosyl)imidazole. ATP + Aminoimidazole ribotide + HCO3- <=> ADP + Orthophosphate + 5-Carboxyamino-1-(5-phospho-D-ribosyl)imidazole (R07404, EC 6.3.4.18). Catalysed by 5-(carboxyamino)imidazole ribonucleotide synthase: GYMC10_0938.
Step 7: 5-Carboxyamino-1-(5-phospho-D-ribosyl)imidazole <=> 1-(5-Phospho-D-ribosyl)-5-amino-4-imidazolecarboxylate (R07405, EC 5.4.99.18). Catalysed by 5-(carboxyamino)imidazole ribonucleotide mutase: GYMC10_0937.
Step 8: 1-(5-Phospho-D-ribosyl)-5-amino-4-imidazolecarboxylate <=> 1-(5'-Phosphoribosyl)-5-amino-4-(N-succinocarboxamide)-imidazole. ATP + 1-(5-Phospho-D-ribosyl)-5-amino-4-imidazolecarboxylate + L-Aspartate <=> ADP + Orthophosphate + 1-(5'-Phosphoribosyl)-5-amino-4-(N-succinocarboxamide)-imidazole (R04591, EC 6.3.2.6). Catalysed by phosphoribosylaminoimidazole-succinocarboxamide synthase: GYMC10_0940.
Step 9: 1-(5'-Phosphoribosyl)-5-amino-4-(N-succinocarboxamide)-imidazole <=> 1-(5'-Phosphoribosyl)-5-amino-4-imidazolecarboxamide. 1-(5'-Phosphoribosyl)-5-amino-4-(N-succinocarboxamide)-imidazole <=> Fumarate + 1-(5'-Phosphoribosyl)-5-amino-4-imidazolecarboxamide (R04559, EC 4.3.2.2). Catalysed by adenylosuccinate lyase: GYMC10_0939.
Step 10: 1-(5'-Phosphoribosyl)-5-amino-4-imidazolecarboxamide => 1-(5'-Phosphoribosyl)-5-formamido-4-imidazolecarboxamide. 10-Formyltetrahydrofolate + 1-(5'-Phosphoribosyl)-5-amino-4-imidazolecarboxamide <=> Tetrahydrofolate + 1-(5'-Phosphoribosyl)-5-formamido-4-imidazolecarboxamide (R04560, EC 2.1.2.3). Catalysed by phosphoribosylaminoimidazolecarboxamide formyltransferase / IMP cyclohydrolase: GYMC10_0947.
Step 11: 1-(5'-Phosphoribosyl)-5-formamido-4-imidazolecarboxamide <=> IMP. IMP + H2O <=> 1-(5'-Phosphoribosyl)-5-formamido-4-imidazolecarboxamide (R01127, EC 3.5.4.10). Catalysed by phosphoribosylaminoimidazolecarboxamide formyltransferase / IMP cyclohydrolase: GYMC10_0947.

Guanine ribonucleotide biosynthesis, IMP => GDP,GTP (module M00050, complete in this genome):
Step 1: IMP => Xanthosine 5'-phosphate. IMP + NAD+ + H2O <=> Xanthosine 5'-phosphate + NADH + H+ (R01130, EC 1.1.1.205). Catalysed by IMP dehydrogenase: GYMC10_0074.
Step 2: Xanthosine 5'-phosphate => GMP. ATP + Xanthosine 5'-phosphate + Ammonia <=> AMP + Diphosphate + GMP (R01230, EC 6.3.5.2). Catalysed by GMP synthase (glutamine-hydrolysing): GYMC10_0905. Alternatively: ATP + Xanthosine 5'-phosphate + L-Glutamine + H2O <=> AMP + Diphosphate + GMP + L-Glutamate (R01231, EC 6.3.5.2). Catalysed by GMP synthase (glutamine-hydrolysing): GYMC10_0905.
Step 3: GMP <=> GDP. ATP + GMP <=> ADP + GDP (R00332, EC 2.7.4.8). Catalysed by guanylate kinase: GYMC10_1946.
Step 4: GDP <=> GTP. ATP + GDP <=> ADP + GTP (R00330, EC 2.7.4.6). Catalysed by nucleoside-diphosphate kinase: GYMC10_2204.

Adenine ribonucleotide biosynthesis, IMP => ADP,ATP (module M00049, complete in this genome):
Step 1: IMP => N6-(1,2-Dicarboxyethyl)-AMP. GTP + IMP + L-Aspartate <=> GDP + Orthophosphate + N6-(1,2-Dicarboxyethyl)-AMP (R01135, EC 6.3.4.4). Catalysed by adenylosuccinate synthase: GYMC10_5425, GYMC10_6304.
Step 2: N6-(1,2-Dicarboxyethyl)-AMP => AMP. N6-(1,2-Dicarboxyethyl)-AMP <=> Fumarate + AMP (R01083, EC 4.3.2.2). Catalysed by adenylosuccinate lyase: GYMC10_0939.
Step 3: AMP <=> ADP. ATP + AMP <=> 2 ADP (R00127, EC 2.7.4.3). Catalysed by adenylate kinase: GYMC10_5727.
Step 4: ADP <=> ATP. ATP + NDP <=> ADP + Nucleoside triphosphate (R00331, EC 2.7.4.6). Catalysed by nucleoside-diphosphate kinase: GYMC10_2204.

Deoxyribonucleotide biosynthesis, ADP/GDP/CDP/UDP => dATP/dGTP/dCTP/dUTP (module M00053, complete in this genome):
Step 1: ADP => dADP. dADP + Thioredoxin disulfide + H2O <=> Thioredoxin + ADP (R02017, EC 1.17.4.1). Catalysed by ribonucleoside-diphosphate reductase alpha chain: GYMC10_0663, GYMC10_4551; ribonucleoside-diphosphate reductase beta chain: GYMC10_0662.
Step 2: dADP <=> dATP. ATP + dADP <=> ADP + dATP (R01137, EC 2.7.4.6). Catalysed by nucleoside-diphosphate kinase: GYMC10_2204.
Step 3: New starting compound: GDP => dGDP. dGDP + Thioredoxin disulfide + H2O <=> GDP + Thioredoxin (R02019, EC 1.17.4.1). Catalysed by ribonucleoside-diphosphate reductase alpha chain: GYMC10_0663, GYMC10_4551; ribonucleoside-diphosphate reductase beta chain: GYMC10_0662.
Step 4: dGDP <=> dGTP. ATP + dGDP <=> ADP + dGTP (R01857, EC 2.7.4.6). Catalysed by nucleoside-diphosphate kinase: GYMC10_2204.
Step 5: New starting compound: CDP => dCDP. dCDP + Thioredoxin disulfide + H2O <=> Thioredoxin + CDP (R02024, EC 1.17.4.1). Catalysed by ribonucleoside-diphosphate reductase alpha chain: GYMC10_0663, GYMC10_4551; ribonucleoside-diphosphate reductase beta chain: GYMC10_0662.
Step 6: dCDP => dCTP. ATP + dCDP <=> ADP + dCTP (R02326, EC 2.7.4.6). Catalysed by nucleoside-diphosphate kinase: GYMC10_2204.
Step 7: New starting compound: UDP => dUDP. dUDP + Thioredoxin disulfide + H2O <=> Thioredoxin + UDP (R02018, EC 1.17.4.1). Catalysed by ribonucleoside-diphosphate reductase alpha chain: GYMC10_0663, GYMC10_4551; ribonucleoside-diphosphate reductase beta chain: GYMC10_0662.
Step 8: dUDP => dUTP. ATP + dUDP <=> ADP + dUTP (R02331, EC 2.7.4.6). Catalysed by nucleoside-diphosphate kinase: GYMC10_2204.

Adenine ribonucleotide degradation, AMP => Urate (module M00958, partly present):
Step 1: AMP => IMP. Reaction R00181. No gene is listed for this step.
Step 2: IMP => Inosine. IMP + H2O <=> Inosine + Orthophosphate (R01126, EC 3.1.3.5). Catalysed by 5'-nucleotidase: GYMC10_2518.
Step 3: From the substrate of step 1: AMP => Adenosine. AMP + H2O <=> Adenosine + Orthophosphate (R00183, EC 3.1.3.5). Catalysed by 5'-nucleotidase: GYMC10_2518.
Step 4: Adenosine => Inosine. Adenosine + H2O <=> Inosine + Ammonia (R01560, EC 3.5.4.4). Catalysed by purine-nucleoside/S-methyl-5'-thioadenosine phosphorylase / adenosine deaminase: GYMC10_1827.
Step 5: Inosine <=> Hypoxanthine. Inosine + Orthophosphate <=> Hypoxanthine + alpha-D-Ribose 1-phosphate (R01863, EC 2.4.2.1). Catalysed by purine-nucleoside phosphorylase: GYMC10_2139; purine-nucleoside phosphorylase: GYMC10_5646, GYMC10_6244; purine-nucleoside/S-methyl-5'-thioadenosine phosphorylase / adenosine deaminase: GYMC10_1827; purine/pyrimidine-nucleoside phosphorylase: GYMC10_5213.
Step 6: Hypoxanthine => Xanthine. Reaction R01768 or R01769. No gene is listed for this step.
Step 7: Xanthine => Urate. Reaction R02103 or R02107. No gene is listed for this step.

Guanine ribonucleotide degradation, GMP => Urate (module M00959, partly present):
Step 1: GMP => Guanosine. GMP + H2O <=> Guanosine + Orthophosphate (R01227, EC 3.1.3.5). Catalysed by 5'-nucleotidase: GYMC10_2518.
Step 2: Guanosine <=> Guanine. Guanosine + Orthophosphate <=> Guanine + alpha-D-Ribose 1-phosphate (R02147, EC 2.4.2.1). Catalysed by purine-nucleoside phosphorylase: GYMC10_2139; purine-nucleoside phosphorylase: GYMC10_5646, GYMC10_6244; purine-nucleoside/S-methyl-5'-thioadenosine phosphorylase / adenosine deaminase: GYMC10_1827; purine/pyrimidine-nucleoside phosphorylase: GYMC10_5213.
Step 3: Guanine => Xanthine. Guanine + H2O <=> Xanthine + Ammonia (R01676, EC 3.5.4.3). Catalysed by guanine deaminase: GYMC10_1074, GYMC10_3649.
Step 4: Xanthine => Urate. Reaction R02103 or R02107. No gene is listed for this step.

Further reactions:
- D-Ribose 5-phosphate => 5-Phospho-alpha-D-ribose 1-diphosphate. ATP + D-Ribose 5-phosphate <=> AMP + 5-Phospho-alpha-D-ribose 1-diphosphate (R01049, EC 2.7.6.1). Catalysed by ribose-phosphate pyrophosphokinase: GYMC10_0035, GYMC10_0153.
- 1-(5'-Phosphoribosyl)-5-amino-4-imidazolecarboxamide <=> 5-Amino-4-imidazolecarboxyamide. 1-(5'-Phosphoribosyl)-5-amino-4-imidazolecarboxamide + Diphosphate <=> 5-Amino-4-imidazolecarboxyamide + 5-Phospho-alpha-D-ribose 1-diphosphate (R04378, EC 2.4.2.7). Catalysed by adenine phosphoribosyltransferase: GYMC10_1571.
- Adenine => Hypoxanthine. Adenine + H2O <=> Hypoxanthine + Ammonia (R01244, EC 3.5.4.2). Catalysed by adenine deaminase: GYMC10_6021.
- Hypoxanthine => IMP. IMP + Diphosphate <=> Hypoxanthine + 5-Phospho-alpha-D-ribose 1-diphosphate (R01132, EC 2.4.2.8). Catalysed by hypoxanthine phosphoribosyltransferase: GYMC10_0054.
- Adenine <=> Deoxyadenosine. Deoxyadenosine + Orthophosphate <=> Adenine + 2-Deoxy-D-ribose 1-phosphate (R02557, EC 2.4.2.1). Catalysed by purine-nucleoside phosphorylase: GYMC10_2139; purine-nucleoside phosphorylase: GYMC10_5646, GYMC10_6244.
- dAMP <=> dADP. ATP + dAMP <=> ADP + dADP (R01547, EC 2.7.4.3). Catalysed by adenylate kinase: GYMC10_5727.
- dAMP <=> Deoxyadenosine. dAMP + H2O <=> Deoxyadenosine + Orthophosphate (R02088, EC 3.1.3.5). Catalysed by 5'-nucleotidase: GYMC10_2518.
- Deoxyinosine <=> Hypoxanthine. Deoxyinosine + Orthophosphate <=> Hypoxanthine + 2-Deoxy-D-ribose 1-phosphate (R02748, EC 2.4.2.1). Catalysed by purine-nucleoside phosphorylase: GYMC10_2139; purine-nucleoside phosphorylase: GYMC10_5646, GYMC10_6244.
- AMP <=> Adenine. AMP + Diphosphate <=> Adenine + 5-Phospho-alpha-D-ribose 1-diphosphate (R00190, EC 2.4.2.7). Catalysed by adenine phosphoribosyltransferase: GYMC10_1571.
- Adenosine <=> Adenine. Adenosine + Orthophosphate <=> Adenine + alpha-D-Ribose 1-phosphate (R01561, EC 2.4.2.1). Catalysed by purine-nucleoside phosphorylase: GYMC10_2139; purine-nucleoside phosphorylase: GYMC10_5646, GYMC10_6244; purine-nucleoside/S-methyl-5'-thioadenosine phosphorylase / adenosine deaminase: GYMC10_1827; purine/pyrimidine-nucleoside phosphorylase: GYMC10_5213.
- Xanthine => Xanthosine 5'-phosphate. Xanthosine 5'-phosphate + Diphosphate <=> Xanthine + 5-Phospho-alpha-D-ribose 1-diphosphate (R02142, EC 2.4.2.22, 2.4.2.8). Catalysed by hypoxanthine phosphoribosyltransferase: GYMC10_0054; xanthine phosphoribosyltransferase: GYMC10_0727, GYMC10_4563.
- Xanthosine 5'-phosphate => Xanthosine. Xanthosine 5'-phosphate + H2O <=> Xanthosine + Orthophosphate (R02719, EC 3.1.3.5). Catalysed by 5'-nucleotidase: GYMC10_2518.
- Xanthosine <=> Xanthine. Xanthosine + Orthophosphate <=> Xanthine + alpha-D-Ribose 1-phosphate (R02297, EC 2.4.2.1). Catalysed by purine-nucleoside phosphorylase: GYMC10_2139; purine-nucleoside phosphorylase: GYMC10_5646, GYMC10_6244; purine/pyrimidine-nucleoside phosphorylase: GYMC10_5213.
- Urea => HCO3- + Ammonia. Urea + 2 H2O <=> HCO3- + 2 Ammonia (R13420, EC 3.5.1.5). Catalysed by urease subunit alpha: GYMC10_2929; urease subunit gamma/beta: GYMC10_2930.
- P1,P4-Bis(5'-adenosyl)tetraphosphate => ADP. P1,P4-Bis(5'-adenosyl)tetraphosphate + H2O <=> 2 ADP (R00125, EC 3.6.1.41). Catalysed by bis(5'-nucleosyl)-tetraphosphatase (symmetrical): GYMC10_1713.
- ATP => ADP. ATP + H2O <=> ADP + Orthophosphate (R00086, EC 3.6.1.15). Catalysed by nucleoside-triphosphatase: GYMC10_4490.
- ATP => dATP. ATP + Formate <=> dATP + CO2 + H2O (R11634, EC 1.1.98.6). Catalysed by ribonucleoside-triphosphate reductase (formate): GYMC10_1586.
- Guanine => GMP. GMP + Diphosphate <=> Guanine + 5-Phospho-alpha-D-ribose 1-diphosphate (R01229, EC 2.4.2.22, 2.4.2.8). Catalysed by hypoxanthine phosphoribosyltransferase: GYMC10_0054; xanthine phosphoribosyltransferase: GYMC10_0727, GYMC10_4563.
- dGTP => dGMP. dGTP + H2O <=> dGMP + Diphosphate (R01855, EC 3.6.1.-). Catalysed by XTP/dITP diphosphohydrolase: GYMC10_1493.
- dGMP <=> Deoxyguanosine. dGMP + H2O <=> Deoxyguanosine + Orthophosphate (R01968, EC 3.1.3.5). Catalysed by 5'-nucleotidase: GYMC10_2518.
- dGMP <=> dGDP. ATP + dGMP <=> ADP + dGDP (R02090, EC 2.7.4.8). Catalysed by guanylate kinase: GYMC10_1946.
- N6-Succino-2-amino-2'-deoxyadenylate => dZMP. N6-Succino-2-amino-2'-deoxyadenylate <=> dZMP + Fumarate (R12851, EC 4.3.2.2). Catalysed by adenylosuccinate lyase: GYMC10_0939.
- dZMP => dZDP. dZMP + ATP <=> dZDP + ADP (R12852, EC 2.7.4.8). Catalysed by guanylate kinase: GYMC10_1946.
- dZDP => dZTP. dZDP + ATP <=> dZTP + ADP (R12853, EC 2.7.4.6). Catalysed by nucleoside-diphosphate kinase: GYMC10_2204.
- Deoxyguanosine <=> Guanine. Deoxyguanosine + Orthophosphate <=> Guanine + 2-Deoxy-D-ribose 1-phosphate (R01969, EC 2.4.2.1). Catalysed by purine-nucleoside phosphorylase: GYMC10_2139; purine-nucleoside phosphorylase: GYMC10_5646, GYMC10_6244.
- dGTP => Deoxyguanosine. dGTP + H2O <=> Deoxyguanosine + Triphosphate (R01856, EC 3.1.5.1). Catalysed by dGTPase: GYMC10_5366.
- GTP => Guanosine 3'-diphosphate 5'-triphosphate. ATP + GTP <=> AMP + Guanosine 3'-diphosphate 5'-triphosphate (R00429, EC 2.7.6.5). Catalysed by GTP diphosphokinase / guanosine-3',5'-bis(diphosphate) 3'-diphosphatase: GYMC10_1573; GTP pyrophosphokinase: GYMC10_3839, GYMC10_4587.
- Guanosine 3',5'-bis(diphosphate) <=> GDP. Guanosine 3',5'-bis(diphosphate) + H2O <=> GDP + Diphosphate (R00336, EC 3.1.7.2). Catalysed by GTP diphosphokinase / guanosine-3',5'-bis(diphosphate) 3'-diphosphatase: GYMC10_1573.
- GTP => dGTP. GTP + Formate <=> dGTP + CO2 + H2O (R11633, EC 1.1.98.6). Catalysed by ribonucleoside-triphosphate reductase (formate): GYMC10_1586.
- IDP <=> ITP. ATP + IDP <=> ADP + ITP (R00722, EC 2.7.4.6). Catalysed by nucleoside-diphosphate kinase: GYMC10_2204.
- ITP => IMP. ITP + H2O <=> IMP + Diphosphate (R00720, EC 3.6.1.66). Catalysed by XTP/dITP diphosphohydrolase: GYMC10_1493.
- ADP-ribose => D-Ribose 5-phosphate. ADP-ribose + H2O <=> AMP + D-Ribose 5-phosphate (R01054, EC 3.6.1.13, 3.6.1.-). Catalysed by ADP-ribose diphosphatase: GYMC10_1931, GYMC10_2133, GYMC10_2919.
- alpha-D-Ribose 1-phosphate <=> D-Ribose 5-phosphate (R01057, EC 5.4.2.2, 5.4.2.7). Catalysed by phosphoglucomutase: GYMC10_0581, GYMC10_5894; phosphopentomutase: GYMC10_5647.
- XTP => Xanthosine 5'-phosphate. XTP + H2O <=> Xanthosine 5'-phosphate + Diphosphate (R02720, EC 3.6.1.66). Catalysed by XTP/dITP diphosphohydrolase: GYMC10_1493.
- dIDP <=> dITP. ATP + dIDP <=> ADP + dITP (R03530, EC 2.7.4.6). Catalysed by nucleoside-diphosphate kinase: GYMC10_2204.
- dITP => 2'-Deoxyinosine 5'-phosphate. dITP + H2O <=> 2'-Deoxyinosine 5'-phosphate + Diphosphate (R03531, EC 3.6.1.66). Catalysed by XTP/dITP diphosphohydrolase: GYMC10_1493.
- 2',3'-Cyclic AMP => 3'-AMP. 2',3'-Cyclic AMP + H2O <=> 3'-AMP (R03537, EC 3.1.4.16). Catalysed by 2',3'-cyclic-nucleotide 2'-phosphodiesterase / 3'-nucleotidase: GYMC10_2903; 2',3'-cyclic-nucleotide 2'-phosphodiesterase: GYMC10_4105.
- 3'-AMP => Adenosine. 3'-AMP + H2O <=> Adenosine + Orthophosphate (R01562, EC 3.1.3.6). Catalysed by 2',3'-cyclic-nucleotide 2'-phosphodiesterase / 3'-nucleotidase: GYMC10_2903.
- 2',3'-Cyclic GMP => Guanosine 3'-phosphate. 2',3'-Cyclic GMP + H2O <=> Guanosine 3'-phosphate (R05135, EC 3.1.4.16). Catalysed by 2',3'-cyclic-nucleotide 2'-phosphodiesterase / 3'-nucleotidase: GYMC10_2903; 2',3'-cyclic-nucleotide 2'-phosphodiesterase: GYMC10_4105.
- Guanosine 3'-phosphate => Guanosine. Guanosine 3'-phosphate + H2O <=> Guanosine + Orthophosphate (R02148, EC 3.1.3.6). Catalysed by 2',3'-cyclic-nucleotide 2'-phosphodiesterase / 3'-nucleotidase: GYMC10_2903.
- Sulfate => Adenylyl sulfate. ATP + Sulfate <=> Diphosphate + Adenylyl sulfate (R00529, EC 2.7.7.4). Catalysed by sulfate adenylyltransferase: GYMC10_5712.

Modules complete in this genome:
- De novo purine biosynthesis, PRPP + glutamine => IMP (M00048)
- Adenine ribonucleotide biosynthesis, IMP => ADP,ATP (M00049)
- Guanine ribonucleotide biosynthesis, IMP => GDP,GTP (M00050)
- Deoxyribonucleotide biosynthesis, ADP/GDP/CDP/UDP => dATP/dGTP/dCTP/dUTP (M00053)
- PRPP biosynthesis, ribose-5P => PRPP (M00005)
